Cardiolipin Biosynthesis CL(16:1(9Z)/20:5(5Z,8Z,11Z,14Z,17Z)/18:2(9Z,12Z)/14:0) (SMP0211220)

Organism: Homo sapiens
Category: Metabolite Pathway / Metabolic

Description
Cardiolipin (CL) is an important component of the inner mitochondrial membrane where it constitutes about 20% of the total lipid composition. It is essential for the optimal function of numerous enzymes that are involved in mitochondrial energy metabolism (Wikipedia). Cardiolipin biosynthesis occurs mainly in the mitochondria, but there also exists an alternative synthesis route for CDP-diacylglycerol that takes place in the endoplasmic reticulum. This second route may supplement this pathway. All membrane-localized enzymes are coloured dark green in the image. First, dihydroxyacetone phosphate (or glycerone phosphate) from glycolysis is used by the cytosolic enzyme glycerol-3-phosphate dehydrogenase [NAD(+)] to synthesize sn-glycerol 3-phosphate. Second, the mitochondrial outer membrane enzyme glycerol-3-phosphate acyltransferase esterifies an acyl-group to the sn-1 position of sn-glycerol 3-phosphate to form 1-acyl-sn-glycerol 3-phosphate (lysophosphatidic acid or LPA). Third, the enzyme 1-acyl-sn-glycerol-3-phosphate acyltransferase converts LPA into phosphatidic acid (PA or 1,2-diacyl-sn-glycerol 3-phosphate) by esterifying an acyl-group to the sn-2 position of the glycerol backbone. PA is then transferred to the inner mitochondrial membrane to continue cardiolipin synthesis. Fourth, magnesium-dependent phosphatidate cytidylyltransferase catalyzes the conversion of PA into CDP-diacylglycerol. Fifth, CDP-diacylglycerol--glycerol-3-phosphate 3-phosphatidyltransferase synthesizes phosphatidylglycerophosphate (PGP). Sixth, phosphatidylglycerophosphatase and protein-tyrosine phosphatase dephosphorylates PGP to form phosphatidylglycerol (PG). Last, cardiolipin synthase catalyzes the synthesis of cardiolipin by transferring a phosphatidyl group from a second CDP-diacylglycerol to PG. It requires a divalent metal cation cofactor.

Reactions among these elements
1. Dihydroxyacetone phosphate + NADH => Glycerol 3-phosphate + NAD; enzyme: Glycerol-3-phosphate dehydrogenase [NAD(+)], cytoplasmic (GPD1)
2. CDP-DG(16:1(9Z)/20:5(5Z,8Z,11Z,14Z,17Z)) + Glycerol 3-phosphate => PGP(16:1(9Z)/20:5(5Z,8Z,11Z,14Z,17Z)) + Cytidine monophosphate; enzyme: CDP-diacylglycerol--glycerol-3-phosphate 3-phosphatidyltransferase, mitochondrial
3. LysoPA(16:1(9Z)/0:0) + Eicosapentaenoyl-CoA => Coenzyme A + PA(16:1(9Z)/20:5(5Z,8Z,11Z,14Z,17Z)); enzyme: 1-Acyl-sn-glycerol-3-phosphate acyltransferase epsilon

Proteins
Glycerol-3-phosphate dehydrogenase [NAD(+)], cytoplasmic (GPD1, P21695); 1-Acyl-sn-glycerol-3-phosphate acyltransferase epsilon (AGPAT5, Q9NUQ2); Phosphatidate cytidylyltransferase 2 (CDS2, O95674); CDP-diacylglycerol--glycerol-3-phosphate 3-phosphatidyltransferase, mitochondrial (PGS1, Q32NB8); Phosphatidylglycerophosphatase and protein-tyrosine phosphatase 1 (PTPMT1, Q8WUK0); Cardiolipin synthase (CRLS1, Q9UJA2); Glycerol-3-phosphate acyltransferase

Genes in the diagram
GPAM

Metabolites
CDP-DG(16:1(9Z)/20:5(5Z,8Z,11Z,14Z,17Z)); Coenzyme A; Cytidine monophosphate; Cytidine triphosphate; Dihydroxyacetone phosphate; Eicosapentaenoyl-CoA; Glycerol 3-phosphate; Hydrogen Ion; LysoPA(16:1(9Z)/0:0); NAD; NADH; PA(16:1(9Z)/20:5(5Z,8Z,11Z,14Z,17Z)); PG(16:0/16:0); PGP(16:1(9Z)/20:5(5Z,8Z,11Z,14Z,17Z)); Phosphate; Pyrophosphate; Water

References
PMID 16678169, PMID 21173190, PMID 22409430, PMID 16460752, PMID 24549054, PMID 7772607, PMID 14702039, PMID 17974005